Cell wall biosynthesis in Bacteroides ovatus CL02T12C04
Subsystem of AGORA2 Bacteroides ovatus CL02T12C04, a genome-scale metabolic model of Bacteroides ovatus CL02T12C04, version 2.01. It holds 36 reactions and 36 genes.

1. R07384
   CMP + 2 H+ + Plasmenylethanolamine ⇌ 1-Alkenyl-2-acylglycerol + CDP-ethanolamine(1-)  (cytosol)
   Genes: HMPREF1069_RS21985 or Bovatus_RS17480 [WP_004298207.1]

2. Ethanolamine ammonia-lyase, EC 4.3.1.7
   Ethanolamine → Acetaldehyde + Ammonium  (cytosol)
   Genes: HMPREF1069_RS29540 or purB [WP_004297189.1]

3. glucosamine-1-phosphate N-acetyltransferase, EC 2.3.1.157
   Acetyl-CoA + D-Glucosamine 1-phosphate → N-Acetyl-D-glucosamine 1-phosphate + CoA + H+  (cytosol)
   Genes: 997885.3.96_5_4.peg

4. glutamine synthetase (uaaAgld), EC 6.3.1.2
   ATP + Ammonium + Undecaprenyl-diphospho-N-acetylmuramoyl-(N-acetylglucosamine)-L-alanyl-D-glutamyl-L-lysyl-D-alanyl-D-alanine → ADP + H+ + phosphate + Undecaprenyl-diphospho-N-acetylmuramoyl-(N-acetylglucosamine)-L-alanyl-D-glutaminyl-L-lysyl-D-alanyl-D-alanine  (cytosol)
   Genes: HMPREF1069_RS02615

5. dTDP-4-oxo-2,6-dideoxy-D-glucose 3,5-epimerase
   dTDP-4-oxo-2,6-dideoxy-D-glucose ⇌ dTDP-4-oxo-2,6-dideoxy-L-mannose  (cytosol)
   Genes: HMPREF1069_RS00955

6. dTDP-4-oxo-2,6-dideoxy-L-glucose epimerase
   dTDP-4-oxo-2,6-dideoxy-alpha-D-glucose ⇌ dTDP-4-oxo-2,6-dideoxy-L-glucose  (cytosol)
   Genes: HMPREF1069_RS00955

7. phosphoglucosamine mutase, EC 5.4.2.10
   D-Glucosamine 1-phosphate ⇌ D-Glucosamine 6-phosphate  (cytosol)
   Genes: 997885.3.6330_3.peg

8. Stearoyl-glycerol-3-phosphate O-acyltransferase
   Glycerol 3-phosphate + Stearoyl-CoA (n-C18:0CoA) → 1-octadecanoyl-sn-glycerol 3-phosphate + CoA  (cytosol)

9. DTDP-4-Dehydrorhamnose 3, 5-Epimerase, EC 5.1.3.13
   dTDP-4-dehydro-6-deoxy-alpha-D-glucose(2-) → dTDP-4-dehydro-6-deoxy-L-mannose(2-)  (cytosol)
   Genes: HMPREF1069_RS01035 or WP_004317932.1 or HMPREF1069_RS02055 or HMPREF1069_RS02810 or WP_004318115.1 or rfbC [WP_004295903.1]

10. myristoyl-lipoteichoic acid synthesis (n=24), linked, N-acetylglucosamine substituted, EC 2.7.8.-
   Myristoyllipoteichoic acid (n=24), linked, unsubstituted + 24 UDP-N-acetyl-alpha-D-glucosamine(2-) ⇌ 24 H+ + Myristoyllipoteichoic acid (n=24), linked, N-acetyl-D-glucosamine + 24 UDP  (cytosol)
   Genes: HMPREF1069_RS12660 or HMPREF1069_RS00680

11. palmitoyl-lipoteichoic acid synthesis (n=24), linked, N-acetylglucosamine substituted, EC 2.7.8.-
   Palmitoyllipoteichoic acid (n=24), linked, unsubstituted + 24 UDP-N-acetyl-alpha-D-glucosamine(2-) ⇌ 24 H+ + Palmitoyllipoteichoic acid (n=24), linked, N-acetyl-D-glucosamine + 24 UDP  (cytosol)
   Genes: HMPREF1069_RS00680 or HMPREF1069_RS12660

12. stearoyl-lipoteichoic acid synthesis (n=24), linked, N-acetylglucosamine substituted, EC 2.7.8.-
   Stearoyllipoteichoic acid (n=24), linked, unsubstituted + 24 UDP-N-acetyl-alpha-D-glucosamine(2-) ⇌ 24 H+ + Stearoyllipoteichoic acid (n=24), linked, N-acetyl-D-glucosamine + 24 UDP  (cytosol)
   Genes: HMPREF1069_RS00680 or HMPREF1069_RS12660

13. anteisopentadecanoyl-lipoteichoic acid synthesis (n=24), linked, N-acetylglucosamine substituted, EC 2.7.8.-
   Anteisopentadecanoyllipoteichoic acid (n=24), linked, unsubstituted + 24 UDP-N-acetyl-alpha-D-glucosamine(2-) ⇌ Anteisopentadecanoyllipoteichoic acid (n=24), linked, N-acetyl-D-glucosamine + 24 H+ + 24 UDP  (cytosol)
   Genes: HMPREF1069_RS12660 or HMPREF1069_RS00680

14. anteisoheptadecanoyl-lipoteichoic acid synthesis (n=24), linked, N-acetylglucosamine substituted, EC 2.7.8.-
   Anteisoheptadecanoyllipoteichoic acid (n=24), linked, unsubstituted + 24 UDP-N-acetyl-alpha-D-glucosamine(2-) ⇌ Anteisoheptadecanoyllipoteichoic acid (n=24), linked, N-acetyl-D-glucosamine + 24 H+ + 24 UDP  (cytosol)
   Genes: HMPREF1069_RS00680 or HMPREF1069_RS12660

15. isotetradecanoyl-lipoteichoic acid synthesis (n=24), linked, N-acetylglucosamine substituted, EC 2.7.8.-
   Isotetradecanoyllipoteichoic acid (n=24), linked, unsubstituted + 24 UDP-N-acetyl-alpha-D-glucosamine(2-) ⇌ 24 H+ + Isotetradecanoyllipoteichoic acid (n=24), linked, N-acetyl-D-glucosamine + 24 UDP  (cytosol)
   Genes: HMPREF1069_RS00680 or HMPREF1069_RS12660

16. isopentadecanoyl-lipoteichoic acid synthesis (n=24), linked, N-acetylglucosamine substituted, EC 2.7.8.-
   Isopentadecanoyllipoteichoic acid (n=24), linked, unsubstituted + 24 UDP-N-acetyl-alpha-D-glucosamine(2-) ⇌ 24 H+ + Isopentadecanoyllipoteichoic acid (n=24), linked, N-acetyl-D-glucosamine + 24 UDP  (cytosol)
   Genes: HMPREF1069_RS00680 or HMPREF1069_RS12660

17. isohexadecanoyl-lipoteichoic acid synthesis (n=24), linked, N-acetylglucosamine substituted, EC 2.7.8.-
   Isohexadecanoyllipoteichoic acid (n=24), linked, unsubstituted + 24 UDP-N-acetyl-alpha-D-glucosamine(2-) ⇌ 24 H+ + Isohexadecanoyllipoteichoic acid (n=24), linked, N-acetyl-D-glucosamine + 24 UDP  (cytosol)
   Genes: HMPREF1069_RS00680 or HMPREF1069_RS12660

18. isoheptadecanoyl-lipoteichoic acid synthesis (n=24), linked, N-acetylglucosamine substituted, EC 2.7.8.-
   Isoheptadecanoyllipoteichoic acid (n=24), linked, unsubstituted + 24 UDP-N-acetyl-alpha-D-glucosamine(2-) ⇌ 24 H+ + Isoheptadecanoyllipoteichoic acid (n=24), linked, N-acetyl-D-glucosamine + 24 UDP  (cytosol)
   Genes: HMPREF1069_RS00680 or HMPREF1069_RS12660

19. teichuronic acid n=45 unlinked GalNAc-GlcA repeated
   45 UDP-N-acetyl-D-galactosamine(2-) + 45 UDP-D-glucuronate ⇌ 45 H+ + teichuronic acid (GlcA + GalNac, 45 repeating unit) + 45 UDP + 45 UMP  (cytosol)
   Genes: unknown gene and HMPREF1069_RS04440 and unknown genes and (HMPREF1069_RS31445 or HMPREF1069_RS22375) and unknown gene

20. UDP-N-acetylenolpyruvoylglucosamine reductase, EC 1.1.1.158
   H+ + NADPH + UDP-N-acetyl-3-O-(1-carboxyvinyl)-D-glucosamine → NADP+ + UDP-N-acetylmuramate  (cytosol)
   Genes: HMPREF1069_RS15375 or WP_004321261.1

21. UDP-N-acetylmuramoyl-L-alanine synthetase, EC 6.3.2.8
   L-alanine + ATP + UDP-N-acetylmuramate → ADP + H+ + phosphate + UDP-N-acetylmuramoyl-L-alanine  (cytosol)
   Genes: HMPREF1069_RS22005 or bioD [WP_004297136.1]

22. UDP-N-acetylmuramoyl-L-alanyl-D-glutamate synthetase, EC 6.3.2.9
   ATP + D-Glutamate + UDP-N-acetylmuramoyl-L-alanine → ADP + H+ + phosphate + UDP-N-acetylmuramoyl-L-alanyl-D-glutamate  (cytosol)
   Genes: HMPREF1069_RS21990 or murD [WP_004298208.1]

23. UDP-N-acetylmuramoyl-L-alanyl-D-glutamate:L-lysine ligase
   ATP + L-lysine + UDP-N-acetylmuramoyl-L-alanyl-D-glutamate ⇌ ADP + H+ + phosphate + UDP-N-acetylmuramoyl-L-alanyl-alpha-D-glutamyl-L-lysine  (cytosol)
   Genes: WP_004320888.1 or HMPREF1069_RS13380

24. UDP-N-acetylmuramoyl-L-alanyl-D-glutamyl-meso-2,6-diaminopimelate synthetase, EC 6.3.2.13
   meso-2,6-Diaminoheptanedioate + ATP + UDP-N-acetylmuramoyl-L-alanyl-D-glutamate → ADP + H+ + phosphate + UDP-N-acetylmuramoyl-L-alanyl-D-gamma-glutamyl-meso-2,6-diaminopimelate  (cytosol)
   Genes: HMPREF1069_RS21980

25. UDP-N-acetylmuramoyl-L-alanyl-D-glutamyl-meso-2,6-diaminopimeloyl-D-alanyl-D-alanine synthetase, EC 6.3.2.15
   D-Alanyl-D-alanine + ATP + UDP-N-acetylmuramoyl-L-alanyl-D-gamma-glutamyl-meso-2,6-diaminopimelate → ADP + H+ + phosphate + UDP-N-acetylmuramoyl-L-alanyl-D-glutamyl-meso-2,6-diaminopimeloyl-D-alanyl-D-alanine  (cytosol)

26. phospho-N-acetylmuramoyl-pentapeptide-transferase (meso-2,6-diaminopimelate), EC 2.7.8.13
   Undecaprenyl phosphate + UDP-N-acetylmuramoyl-L-alanyl-D-glutamyl-meso-2,6-diaminopimeloyl-D-alanyl-D-alanine → Undecaprenyl-diphospho-N-acetylmuramoyl-L-alanyl-D-glutamyl-meso-2,6-diaminopimeloyl-D-alanyl-D-alanine + UMP  (cytosol)
   Genes: Bovatus_RS17480 [WP_004298207.1] or HMPREF1069_RS21985

27. UDP-N-acetylglucosamine-N-acetylmuramyl-(pentapeptide)pyrophosphoryl-undecaprenol N-acetylglucosamine transferase, EC 2.4.1.227
   UDP-N-acetyl-alpha-D-glucosamine(2-) + Undecaprenyl-diphospho-N-acetylmuramoyl-L-alanyl-D-glutamyl-meso-2,6-diaminopimeloyl-D-alanyl-D-alanine → H+ + Undecaprenyl-diphospho-N-acetylmuramoyl-(N-acetylglucosamine)-L-ala-D-glu-meso-2,6-diaminopimeloyl-D-ala-D-ala + UDP  (cytosol)
   Genes: murG [WP_004307349.1] or HMPREF1069_RS22000

28. glutamine synthetase (uaagmda), EC 6.3.1.2
   ATP + Ammonium + Undecaprenyl-diphospho-N-acetylmuramoyl-(N-acetylglucosamine)-L-ala-D-glu-meso-2,6-diaminopimeloyl-D-ala-D-ala → ADP + H+ + phosphate + Undecaprenyl-diphospho-N-acetylmuramoyl-(N-acetylglucosamine)-L-alanyl-D-glutaminyl-meso-2,6-diaminopimeloyl-D-alanyl-D-alanine  (cytosol)
   Genes: HMPREF1069_RS02615

29. Peptidoglycan subunit synthesis
   Peptidoglycan polymer (n-1 subunits) + H+ + Undecaprenyl-diphospho-N-acetylmuramoyl-(N-acetylglucosamine)-L-ala-D-glu-meso-2,6-diaminopimeloyl-D-ala-D-ala → Peptidoglycan polymer (n subunits) + CO2 + Undecaprenyl diphosphate  (cytosol)
   Genes: HMPREF1069_RS08350 or HMPREF1069_RS27235

30. undecaprenyl-diphosphatase, EC 3.6.1.27
   H2O + Undecaprenyl diphosphate → H+ + phosphate + Undecaprenyl phosphate  (cytosol)
   Genes: HMPREF1069_RS23440

31. UDP-N-acetylglucosamine:undecaprenylphosphate N-acetylglucosamine -1-phosphate transferase, EC 2.7.8.33
   UDP-N-acetyl-alpha-D-glucosamine(2-) + Undecaprenyl phosphate → UMP + Undecaprenyl diphospho N-acetyl-glucosamine  (cytosol)
   Genes: HMPREF1069_RS12660 or HMPREF1069_RS00680

32. phospho-N-acetylmuramoyl-pentapeptide-transferase (gamma-glutamate), EC 2.7.8.13
   UDP-N-acetylmuramoyl-L-alanyl-gamma-D-glutamyl-L-lysyl-D-alanyl-D-alanine + Undecaprenyl phosphate → Undecaprenyl-diphospho-N-acetylmuramoyl-L-alanyl-gamma-D-glutamyl-L-lysyl-D-alanyl-D-alanine + UMP  (cytosol)
   Genes: Bovatus_RS17480 [WP_004298207.1] or HMPREF1069_RS21985

33. UDP-N-acetylglucosamine-N-acetylmuramyl-(pentapeptide)pyrophosphoryl-undecaprenol N-acetylglucosamine transferase, EC 2.4.1.227
   Undecaprenyl-diphospho-N-acetylmuramoyl-L-alanyl-gamma-D-glutamyl-L-lysyl-D-alanyl-D-alanine + UDP-N-acetyl-alpha-D-glucosamine(2-) → H+ + Undecaprenyl-diphospho-N-acetylmuramoyl-(N-acetylglucosamine)-L-alanyl-gamma-D-glutamyl-L-lysyl-D-alanyl-D-alanine + UDP  (cytosol)
   Genes: murG [WP_004307349.1] or HMPREF1069_RS22000

34. glutamine synthetase (uaaGgla), EC 6.3.1.2
   ATP + Ammonium + Undecaprenyl-diphospho-N-acetylmuramoyl-(N-acetylglucosamine)-L-alanyl-gamma-D-glutamyl-L-lysyl-D-alanyl-D-alanine → ADP + H+ + phosphate + Undecaprenyl-diphospho-N-acetylmuramoyl-(N-acetylglucosamine)-L-alanyl-D-isoglutaminyl-L-lysyl-D-alanyl-D-alanine  (cytosol)
   Genes: HMPREF1069_RS02615

35. Undecaprenyl diphosphate synthase, EC 2.5.1.31
   Farnesyl diphosphate + 8 Isopentenyl diphosphate → 8 Diphosphate + Undecaprenyl diphosphate  (cytosol)
   Genes: HMPREF1069_RS23150 or HMPREF1069_RS20560

36. URFGTT, EC 2.1.1.-
   2-Octaprenyl-6-methoxy-1,4-benzoquinone + S-Adenosyl-L-methionine → 2-Octaprenyl-3-methyl-6-methoxy-1,4-benzoquinone + S-Adenosyl-L-homocysteine + H+  (cytosol)
   Genes: 997885.3.2845_13.peg

Genes: HMPREF1069_RS12660, HMPREF1069_RS00680, WP_004320888.1, HMPREF1069_RS13380, HMPREF1069_RS21985, Bovatus_RS17480, HMPREF1069_RS29540, purB, 997885.3.96_5_4.peg, HMPREF1069_RS02615, HMPREF1069_RS00955, HMPREF1069_RS08350, HMPREF1069_RS27235, 997885.3.6330_3.peg, HMPREF1069_RS01035, WP_004317932.1, HMPREF1069_RS02055, HMPREF1069_RS02810, WP_004318115.1, rfbC, HMPREF1069_RS04440, HMPREF1069_RS31445, HMPREF1069_RS22375, HMPREF1069_RS21980, murG, HMPREF1069_RS22000, HMPREF1069_RS21990, murD, HMPREF1069_RS22005, bioD, HMPREF1069_RS15375, WP_004321261.1, HMPREF1069_RS23440, HMPREF1069_RS23150, HMPREF1069_RS20560, 997885.3.2845_13.peg